D-Glutamine and D-glutamate metabolism in Rickettsia felis (strain ATCC VR-1525 / URRWXCal2)
Subsystem of Path2Models BMID000000141066, a genome-scale metabolic model of Rickettsia felis (strain ATCC VR-1525 / URRWXCal2). It holds 5 reactions and 5 genes.
The model assigns no subsystems; reactions are grouped by the KEGG pathway of their KEGG reaction, so a group may be only a fragment of its pathway. Arrows are two-way because the pipeline did not curate directions.

1. UDP-N-acetylmuramoyl-L-alanine:D-glutamate ligase(ADP-forming) (MNXR5205_i), EC 6.3.2.9
   H(+) + ADP + phosphate + UDP-N-acetylmuramoyl-L-alanyl-D-glutamate(4-) <=> UDP-N-acetylmuramoyl-L-alaninate(3-) + ATP + D-glutamate  (intracellular)
   Genes: RF_0634
   KEGG R02783

2. UDP-N-acetylmuramate:L-alanine ligase (ADP-forming) (MNXR55986_i), EC 6.3.2.8
   H(+) + UDP-N-acetylmuramoyl-L-alaninate(3-) + ADP + phosphate <=> ATP + L-alanine zwitterion + UDP-N-acetyl-alpha-D-muramate  (intracellular)
   Genes: RF_1037
   KEGG R03193

3. L-Glutamine amidohydrolase (MNXR32746_i), EC 1.4.1.13, 1.4.7.1, 3.5.1.2, 3.5.1.38, 4.3.3.6, 6.3.5.4, 6.3.5.5
   H2O + L-glutamine zwitterion <=> NH4(+) + L-glutamate  (intracellular)
   Genes: RF_0728
   KEGG R00256

4. L-glutamate:NAD+ oxidoreductase (deaminating) (MNXR32818_i), EC 1.4.1.2, 1.4.1.3, 1.4.1.4
   H2O + NAD(+) + L-glutamate <=> H(+) + NADH(2-) + NH4(+) + 2-oxoglutarate  (intracellular)
   Genes: RF_1213 or RF_0074
   KEGG R00243

5. L-Glutamate:NADP+ oxidoreductase (deaminating) (MNXR33333_i), EC 1.4.1.13, 1.4.1.2, 1.4.1.3, 1.4.1.4
   H2O + NADP(+) + L-glutamate <=> H(+) + NH4(+) + 2-oxoglutarate + NADPH  (intracellular)
   Genes: RF_0074 or RF_1213
   KEGG R00248